# Benzoate degradation - Rickettsia typhi Wilmington
KEGG pathway rty00362
Organism: Rickettsia typhi Wilmington (Prokaryotes > Bacteria > Alphaproteobacteria > Rickettsia)
Genes are placed on KEGG's reference pathway by orthology. The organism may not use every step.
Class: Metabolism > Xenobiotics biodegradation and metabolism

Reactions:
3,4-Dihydroxybenzoate => 3-Carboxy-cis,cis-muconate. 3,4-Dihydroxybenzoate + Oxygen <=> 3-Carboxy-cis,cis-muconate (R01631, EC 1.13.11.3). Catalysed by protocatechuate 3,4-dioxygenase, beta subunit: pcaH (RT0384).
3-Hydroxypimeloyl-CoA => 3-Oxopimeloyl-CoA. 3-Hydroxypimeloyl-CoA + NAD+ <=> 3-Oxopimeloyl-CoA + NADH + H+ (R05305, EC 1.1.1.35). Catalysed by 3-hydroxyacyl-CoA dehydrogenase / enoyl-CoA hydratase / 3-hydroxybutyryl-CoA epimerase: fadB (RT0547).
Crotonoyl-CoA => (S)-3-Hydroxybutanoyl-CoA. (S)-3-Hydroxybutanoyl-CoA <=> Crotonoyl-CoA + H2O (R03026, EC 4.2.1.17). Catalysed by 3-hydroxyacyl-CoA dehydrogenase / enoyl-CoA hydratase / 3-hydroxybutyryl-CoA epimerase: fadB.
Acetoacetyl-CoA => Acetyl-CoA. 2 Acetyl-CoA <=> CoA + Acetoacetyl-CoA (R00238, EC 2.3.1.9). Catalysed by acetyl-CoA C-acetyltransferase: fadA (RT0722).
